One subsystem of 16bestgem Phytophthora infestans, a genome-scale metabolic model of Phytophthora infestans: 3 reactions and 14 genes.

1. N4-(beta-N-Acetyl-D-glucosaminyl)-L-asparagine amidohydrolase
   N4-(β-N-acetyl-D-glucosaminyl)-L-asparagine + H2O → H+ + N-acetyl-β-glucosaminylamine + L-aspartate  (cytosol)
   Genes: PITG_07039T0

2. L-Aspartate:2-oxoglutarate aminotransferase
   L-aspartate + 2-oxoglutarate ⇌ oxaloacetate + L-glutamate  (cytosol)
   Genes: (PITG_01188T0 and PITG_01195T0) or (PITG_02256T0) or (PITG_01193T0) or (PITG_08888T0 and PITG_08901T0 and PITG_17571T0 and PITG_14156T0 and PITG_08890T0) or (PITG_03755T0) or (PITG_10610T0) or (PITG_09778T0)

3. L-Asparagine amidohydrolase
   L-asparagine + H2O → L-aspartate + ammonium  (cytosol)
   Genes: PITG_10270T0

Subsystem: L-asparagine degradation III (mammalian)